# Two-component system - Stutzerimonas stutzeri DSM 4166
KEGG pathway psr02020
Organism: Stutzerimonas stutzeri DSM 4166 (Prokaryotes > Bacteria > other Gammaproteobacteria > Stutzerimonas)
The steps and any description are KEGG's general ones. This genome's genes are matched to them by orthology.
Class: Environmental Information Processing > Signal transduction

Interactions and regulation (reference wiring, genes placed by orthology):
* Orthophosphate is linked to phoR (relation type not given).
* phoR activates phoB and PSTAA_0052 [phoB1] by phosphorylation.
* PSTAA_0052 [phoB1] induces expression of PSTAA_3776 [phoD].
* Nitrate/Nitrite is linked to narX (relation type not given).
* narX activates narL by phosphorylation.
* narL induces expression of narG, narH, narJ and narI.
* Magnesium cation is linked to phoQ (relation type not given).
* phoQ activates phoP by phosphorylation.
* Polymyxin B is linked to phoQ (relation type not given).
* Potassium cation is linked to envZ (relation type not given).
* envZ activates ompR by phosphorylation.
* PSTAA_1667 [rstB] activates PSTAA_1666 [rstA] by phosphorylation.
* PSTAA_2560 [cpxR] induces expression of mucD.
* csrA induces expression of gacS.
* gacS activates gacA by phosphorylation.
* Copper is linked to copS group (copS, PSTAA_3274 [cusS], PSTAA_4040 [cusS], PSTAA_3530 [cusS], PSTAA_3537 [cusS]) (relation type not given).
* copS group activates czrR-1/czrR-2/copR by phosphorylation.
* czrR-1/czrR-2/copR induces expression of PSTAA_0797 [cusF], PSTAA_2114 [cusB]/PSTAA_3513 [cusB] and czcA/PSTAA_2115 [cusA].
* L-Noradrenaline/L-Adrenaline activates PSTAA_0850 [qseC].
* PSTAA_0850 [qseC] activates PSTAA_0851 [qseB] by phosphorylation.
* PSTAA_0851 [qseB] induces expression of fliC/PSTAA_0193 [fliC], fliA/PSTAA_0188 [fliA] and motA-1 group (motA-1, motC, motA-2, PSTAA_2623 [motA]).
* Potassium cation activates kdpD.
* kdpD activates kdpE by phosphorylation.
* kdpE induces expression of kdpA, kdpB and kdpC.
* PSTAA_4193 [tctE] activates tctD by phosphorylation.
* tctD induces expression of PSTAA_4002 [tctA]/PSTAA_4189 [tctA], PSTAA_4190 [tctB]/PSTAA_4001 [tctB] and PSTAA_4000 [tctC].
* Nitrogen is linked to ntrB (relation type not given).
* ntrB activates ntrC by phosphorylation.
* ntrC induces expression of glnA group (glnA, PSTAA_2022 [glnA], PSTAA_0065 [glnA], PSTAA_0067 [glnA]).
* PSTAA_0417 [atoC] induces expression of PSTAA_0806 [atoE] and fadAx/PSTAA_3377 [ACAT].
* Succinate/(S)-Malate/L-Aspartate is linked to dctB/PSTAA_0217 [dctB] (relation type not given).
* dctB/PSTAA_0217 [dctB] activates dctD/PSTAA_0216 [dctD] by phosphorylation.
* pilS activates the complex of pilR + rpoN by phosphorylation.
* PSTAA_4204 [kinB] activates algB by phosphorylation.
* L-Noradrenaline/L-Adrenaline is linked to PSTAA_0850 [qseC] (relation type not given).
* The complex of pilJ + PSTAA_4097 [chpA] + pilI activates PSTAA_4103 [pilG] and pilH by phosphorylation.
* The complex of cheA + aer-2 group (aer-2, aer, pctA, PSTAA_4194 [aer], PSTAA_3096 [mcp], PSTAA_0395 [mcp], PSTAA_1717 [mcp], PSTAA_2301 [mcp], PSTAA_2308 [mcp], PSTAA_3125 [mcp], PSTAA_3306 [mcp], PSTAA_1915 [mcp], PSTAA_1916 [mcp], PSTAA_1986 [mcp], PSTAA_1073 [mcp], PSTAA_2142 [mcp], PSTAA_2240 [mcp], PSTAA_3089 [mcp], PSTAA_3266 [mcp], PSTAA_3710 [mcp], PSTAA_3719 [mcp], PSTAA_0351 [mcp], PSTAA_0409 [mcp], PSTAA_0530 [mcp], PSTAA_4263 [mcp], PSTAA_3085 [mcp]) + cheW-2/PSTAA_2671 [cheW] activates cheY, cheB/PSTAA_3976 [cheB]/PSTAA_3657 [cheBR] and cheV-3/chev-2 by phosphorylation.
* cheB/PSTAA_3976 [cheB]/PSTAA_3657 [cheBR] inhibits aer-2 group by demethylation.
* cheR/PSTAA_3977 [cheR]/PSTAA_3657 [cheBR] activates aer-2 group by methylation.
* PSTAA_4097 [chpA] activates PSTAA_4096 [chpB] by phosphorylation.
* PSTAA_4096 [chpB] inhibits pilJ by demethylation.
* pilK activates pilJ by methylation.
* Fe-enterobactin is linked to PSTAA_1822 [pfeS] (relation type not given).
* (S)-Malate is linked to PSTAA_0411 [yufL] (relation type not given).
* PSTAA_0411 [yufL] activates PSTAA_0412 [malR].
* PSTAA_0412 [malR] induces expression of PSTAA_0410 [maeN].
* PSTAA_0576 [algZ] activates algR by phosphorylation.
* fleQ induces expression of fleS.
* fleS activates fleR/PSTAA_0174 [flrC] by phosphorylation.
* rpoN induces expression of fleS.
* PSTAA_0967 [regB] activates PSTAA_0968 [regA] by phosphorylation.
* PSTAA_0968 [regA] induces expression of nirM/PSTAA_4186 [CYC], nifA, petB, petC, ccoN-2/ccoN-1, PSTAA_1866 [ccoO]/PSTAA_1869 [ccoO], ccoQ-2, PSTAA_1864 [ccoP]/PSTAA_1868 [ccoP], cydA2/cydA1 and cydB2/cydB1.
* PSTAA_2009 [two-component system, sensor histidine kinase] activates PSTAA_2693 [hptB] by phosphorylation.
* PSTAA_2693 [hptB] activates PSTAA_2694 [hsbR] by phosphorylation.
* PSTAA_2694 [hsbR] inhibits PSTAA_2695 [hsbA] by phosphorylation.
* PSTAA_2695 [hsbA] inhibits flgM/PSTAA_0181 [flgM].
* flgM/PSTAA_0181 [flgM] inhibits fliA/PSTAA_0188 [fliA].

Genes:
* phoR (PSTAA_0479): two-component sensor PhoR [K07636; EC 2.7.13.3]
* phoB (PSTAA_0480): DNA-binding response regulator PhoB [K07657]
* PSTAA_0052: response regulator receiver [K07658]
* PSTAA_3776: Tat pathway signal sequence domain-containing protein [K01113; EC 3.1.3.1]
* PSTAA_2217: OmpA family protein [K02040]
* PSTAA_1625: phosphate ABC transporter periplasmic phosphate-binding protein [K02040]
* PSTAA_4178: phosphate ABC transporter, periplasmic phosphate-binding protein [K02040]
* phoQ (PSTAA_0440): two-component sensor PhoQ [K07637; EC 2.7.13.3]
* phoP (PSTAA_0441): two-component response regulator PhoP [K07660]
* envZ (PSTAA_0340): osmolarity sensor protein EnvZ [K07638; EC 2.7.13.3]
* ompR (PSTAA_0339): osmolarity response regulator [K07659]
* PSTAA_2560: DNA-binding response regulator [K07662]
* PSTAA_1667: sensor histidine kinase [K07639; EC 2.7.13.3]
* PSTAA_1666: two-component response regulator [K07661]
* mucD (PSTAA_1190): serine protease MucD precursor [K04771; EC 3.4.21.107]
* PSTAA_2208: HlyD family secretion protein [K07799]
* PSTAA_2207: RND efflux transporter [K07788]
* PSTAA_2206: AcrB/AcrD/AcrF family protein [K07789]
* PSTAA_3274: heavy metal sensor histidine kinase [K07644; EC 2.7.13.3]
* PSTAA_4040: sensor histidine kinase [K07644; EC 2.7.13.3]
* PSTAA_3530: sensor protein CopS [K07644; EC 2.7.13.3]
* PSTAA_3537: heavy metal sensor histidine kinase [K07644; EC 2.7.13.3]
* copS (PSTAA_2832): sensor protein CopS [K07644; EC 2.7.13.3]
* czrR-1 (PSTAA_4039): DNA-binding response regulator CzrR [K07665]
* czrR-2 (PSTAA_3538): DNA-binding response regulator CzrR [K07665]
* copR (PSTAA_2833): transcriptional activator CopR [K07665]
* PSTAA_0797: conserved hypothetical protein [K07810]
* PSTAA_2114: CzcB family heavy metal RND efflux membrane fusion protein [K07798]
* PSTAA_3513: CzcB family heavy metal RND efflux membrane fusion protein [K07798]
* PSTAA_2115: CzcA family heavy metal RND efflux protein [K07787]
* czcA (PSTAA_3512): heavy metal efflux pump CzcA [K07787]
* PSTAA_0850: sensor histidine kinase [K07645; EC 2.7.13.3]
* PSTAA_0851: DNA-binding response regulator [K07666]
* PSTAA_0193: flagellin domain-containing protein [K02406]
* fliC (PSTAA_1888): flagellin type B [K02406]
* PSTAA_0188: RNA polymerase, sigma 28 subunit, FliA/WhiG [K02405]
* fliA (PSTAA_2679): flagellar biosynthesis sigma factor [K02405]
* motA-1 (PSTAA_0189): flagellar motor protein MotA [K02556]
* motC (PSTAA_2674): flagellar motor protein [K02556]
* PSTAA_2623: chemotaxis protein MotA [K02556]
* motA-2 (PSTAA_3880): flagellar motor protein MotA [K02556]
* kdpD (PSTAA_1955): osmosensitive K+ channel signal transduction histidine kinase [K07646; EC 2.7.13.3]
* kdpE (PSTAA_1956): KDP operon transcriptional regulatory protein kdpE [K07667]
* kdpA (PSTAA_1952): potassium-transporting ATPase subunit A [K01546]
* kdpB (PSTAA_1953): potassium-transporting ATPase subunit B [K01547; EC 7.2.2.6]
* kdpC (PSTAA_1954): potassium-transporting ATPase subunit C [K01548]
* PSTAA_4193: sensor histidine kinase TctE, putative [K07649; EC 2.7.13.3]
* tctD (PSTAA_4192): transcriptional regulatory protein TctD [K07774]
* PSTAA_4002: conserved hypothetical protein [K07793]
* PSTAA_4189: tricarboxylate transport protein TctA, putative [K07793]
* PSTAA_4190: membrane protein TctB, putative [K07794]
* PSTAA_4001: conserved hypothetical protein [K07794]
* PSTAA_4000: conserved hypothetical protein [K07795]
* PSTAA_4325: conserved hypothetical protein [K02259; EC 1.17.99.9]
* dnaA (PSTAA_0001): chromosomal replication initiation protein [K02313]
* PSTAA_1822: integral membrane sensor signal transduction histidine kinase [K19609; EC 2.7.13.3]
* PSTAA_0411: two-component sensor kinase [K11614; EC 2.7.13.3]
* PSTAA_0412: two-component response regulator [K11615]
* PSTAA_0410: sodium-dependent citrate transporter (symport system) [K11616]
* PSTAA_0576: alginate biosynthesis protein AlgZ/FimS [K08082; EC 2.7.13.3]
* algR (PSTAA_0577): alginate biosynthesis regulatory protein AlgR [K08083]
* narX (PSTAA_0837): two-component sensor NarX [K07673; EC 2.7.13.3]
* narL (PSTAA_0836): two-component response regulator NarL [K07684]
* narG (PSTAA_0841): respiratory nitrate reductase alpha chain [K00370; EC 1.7.5.1, 1.7.99.-]
* narH (PSTAA_0842): respiratory nitrate reductase beta chain [K00371; EC 1.7.5.1, 1.7.99.-]
* narI (PSTAA_0844): respiratory nitrate reductase gamma chain [K00374; EC 1.7.5.1, 1.7.99.-]
* narJ (PSTAA_0843): respiratory nitrate reductase delta chain [K00373]
* PSTAA_2306: sensor histidine kinase [K07675; EC 2.7.13.3]
* PSTAA_2305: LuxR family DNA-binding response regulator [K20264]
* gacS (PSTAA_2797): sensor histidine kinase/response regulator GacS [K07678; EC 2.7.13.3]
* gacA (PSTAA_2117): DNA-binding response regulator GacA [K07689]
* csrA (PSTAA_1403): carbon storage regulator [K03563]
* glnD (PSTAA_1558): PII uridylyl-transferase [K00990; EC 2.7.7.59]
* ntrB (PSTAA_0403): nitrogen regulation protein NtrB [K07708; EC 2.7.13.3]
* ntrC (PSTAA_0402): nitrogen regulation protein NtrC [K07712]
* glnA (PSTAA_0406): glutamine synthetase [K01915; EC 6.3.1.2]
* PSTAA_2022: glutamate--ammonia ligase [K01915; EC 6.3.1.2]
* PSTAA_0065: glutamate--ammonia ligase [K01915; EC 6.3.1.2]
* PSTAA_0067: putative glutamine synthetase, catalytic region [K01915; EC 6.3.1.2]
* nifA (PSTAA_1345): nitrogen fixation positive regulatory protein [K02584]
* cbrB (PSTAA_3456): two-component response regulator [K07713]
* PSTAA_0417: mutant NtrC-like activator [K07714]
* PSTAA_0806: short-chain fatty acid transporter family protein [K02106]
* PSTAA_3377: acetyl-CoA acetyltransferase [K00626; EC 2.3.1.9]
* fadAx (PSTAA_1940): 3-ketoacyl-CoA thiolase [K00626; EC 2.3.1.9]
* dctB (PSTAA_0087): C4 dicarboxylate transport sensor protein [K10125; EC 2.7.13.3]
* PSTAA_0217: sensor histidine kinase [K10125; EC 2.7.13.3]
* dctD (PSTAA_0086): C4 dicarboxylate transport response regulator protein [K10126]
* PSTAA_0216: sigma-54 dependent DNA-binding response regulator [K10126]
* pilS (PSTAA_3739): two-component sensor PilS [K02668; EC 2.7.13.3]
* pilR (PSTAA_3740): two-component response regulator PilR [K02667]
* rpoN (PSTAA_0994): RNA polymerase sigma-54 factor [K03092]
* PSTAA_4204: sensory box histidine kinase [K11383; EC 2.7.13.3]
* algB (PSTAA_4203): alginate biosynthesis transcriptional regulatory protein AlgB [K11384]
* PSTAA_3977: chemotaxis protein methyltransferase CheR, putative [K00575; EC 2.1.1.80]
* cheR (PSTAA_1421): chemotaxis protein methyltransferase CheR [K00575; EC 2.1.1.80]
* PSTAA_3657: two-component hybrid sensor and regulator [K13924; EC 2.1.1.80, 3.1.1.61]
* PSTAA_3096: methyl-accepting chemotaxis protein [K03406]
* PSTAA_0395: methyl-accepting chemotaxis transducer [K03406]
* pctA (PSTAA_0817): chemotactic transducer PctA [K03406]
* PSTAA_1717: methyl-accepting chemotaxis transducer [K03406]
* PSTAA_2301: methyl-accepting chemotaxis transducer/sensory box protein [K03406]
* PSTAA_2308: methyl-accepting chemotaxis receptor/sensory transducer [K03406]
* PSTAA_3125: chemotaxis transducer [K03406]
* PSTAA_3306: methyl-accepting chemotaxis protein [K03406]
* PSTAA_1915: methyl-accepting chemotaxis protein [K03406]
* PSTAA_1916: chemotaxis transducer [K03406]
* PSTAA_1986: methyl-accepting chemotaxis protein [K03406]
* PSTAA_1073: methyl-accepting chemotaxis sensory transducer [K03406]
* PSTAA_2142: methyl-accepting chemotaxis protein [K03406]
* PSTAA_2240: methyl-accepting chemotaxis sensory transducer [K03406]
* PSTAA_3089: methyl-accepting chemotaxis transducer [K03406]
* PSTAA_3266: methyl-accepting chemotaxis transducer [K03406]
* PSTAA_3710: methyl-accepting chemotaxis transducer [K03406]
* PSTAA_3719: chemotaxis transducer [K03406]
* PSTAA_0351: chemotaxis transducer [K03406]
* PSTAA_0409: methyl-accepting chemotaxis protein [K03406]
* PSTAA_0530: chemotaxis transducer [K03406]
* PSTAA_4263: chemotaxis transducer [K03406]
* PSTAA_3085: methyl-accepting chemotaxis protein [K03406]
* aer-2 (PSTAA_1873): aerotaxis receptor Aer-2 [K03776]
* PSTAA_4194: aerotaxis receptor Aer-2 [K03776]
* aer (PSTAA_4195): aerotaxis receptor Aer [K03776]
* cheW-2 (PSTAA_2670): chemotaxis protein CheW [K03408]
* PSTAA_2671: CheW domain-containing protein [K03408]
* cheA (PSTAA_2676): chemotaxis histidine kinase CheA [K03407; EC 2.7.13.3]
* cheY (PSTAA_2678): two-component response regulator CheY [K03413]
* PSTAA_3976: protein-glutamate methylesterase, putative [K03412; EC 3.1.1.61, 3.5.1.44]
* cheB (PSTAA_2675): chemotaxis-specific methylesterase [K03412; EC 3.1.1.61, 3.5.1.44]
* cheV-3 (PSTAA_1420): chemotaxis protein CheV [K03415]
* chev-2 (PSTAA_2596): chemotaxis protein CheV [K03415]
* pilK (PSTAA_4098): methyltransferase PilK [K02661]
* pilJ (PSTAA_4099): twitching motility protein PilJ [K02660]
* pilI (PSTAA_4101): twitching motility protein PilI [K02659]
* PSTAA_4097: component of chemotactic signal transduction system [K06596]
* PSTAA_4103: response regulator receiver protein [K02657]
* pilH (PSTAA_4102): type IV pilus response regulator PilH [K02658]
* PSTAA_4096: methylesterase [K06597]
* PSTAA_4095: chemotaxis protein [K06598]
* PSTAA_4337: conserved hypothetical protein [K11354; EC 2.7.13.3]
* PSTAA_1729: C4-dicarboxylate-binding periplasmic protein [K11688]
* PSTAA_1734: c4-dicarboxylate-binding protein [K11688]
* PSTAA_2204: c4-dicarboxylate-binding protein [K11688]
* dctP-1 (PSTAA_0085): C4 dicarboxylate binding protein [K11688]
* PSTAA_3653: c4-dicarboxylate-binding protein [K11688]
* PSTAA_3654: c4-dicarboxylate-binding protein [K11688]
* dctQ-1 (PSTAA_0084): dicarboxylate transporter [K11689]
* dctM-1 (PSTAA_0083): C4-dicarboxylate transporter [K11690]
* PSTAA_1690: TRAP C4-dicarboxylate transport system permease (DctM-like) [K11690]
* fleQ (PSTAA_2653): transcriptional regulator FleQ [K10941]
* fleS (PSTAA_2652): sensory box histidine kinase FleS [K10942; EC 2.7.13.3]
* fleR (PSTAA_2651): sigma-54 dependent transcriptional regulator/response regulator FleR [K10943]
* PSTAA_0174: two component, sigma54 specific, Fis family transcriptional regulator [K10943]
* PSTAA_0687: cAMP-regulatory protein [K10914]
* PSTAA_0252: glutaminase [K01425; EC 3.5.1.2]
* PSTAA_0967: two-component sensor [K15011; EC 2.7.13.3]
* PSTAA_0968: two-component response regulator [K15012]
* petB (PSTAA_1025): ubiquinol--cytochrome c reductase, cytochrome b [K00412]
* petC (PSTAA_1026): ubiquinol--cytochrome c reductase, cytochrome c1 [K00413]
* PSTAA_4186: methyl-accepting chemotaxis protein [K08738]
* nirM (PSTAA_3626): cytochrome c-551 precursor [K08738]
* ccoN-2 (PSTAA_1867): cytochrome c oxidase, cbb3-type, subunit I [K00404; EC 7.1.1.9]
* ccoN-1 (PSTAA_1871): cytochrome c oxidase, cbb3-type, subunit I [K00404; EC 7.1.1.9]
* PSTAA_1866: cytochrome c oxidase, cbb3-type, subunit II [K00405]
* PSTAA_1869: cytochrome c oxidase, cbb3-type, subunit II [K00405]
* ccoQ-2 (PSTAA_1865): cytochrome c oxidase, cbb3-type, CcoQ subunit [K00407]
* PSTAA_1864: cytochrome c oxidase, cbb3-type, subunit III [K00406]
* PSTAA_1868: cytochrome c oxidase, cbb3-type, subunit III [K00406]
* cydA2 (PSTAA_1835): cytochrome d ubiquinol oxidase, subunit I [K00425; EC 7.1.1.7]
* cydA1 (PSTAA_1313): cytochrome d ubiquinol oxidase, subunit I [K00425; EC 7.1.1.7]
* cydB2 (PSTAA_1836): cytochrome d ubiquinol oxidase, subunit II [K00426; EC 7.1.1.7]
* cydB1 (PSTAA_1314): cytochrome d terminal oxidase polypeptide subunit II [K00426; EC 7.1.1.7]
* PSTAA_3926: outer membrane efflux protein TolC, putative [K12340]
* PSTAA_2609: capsular polysaccharide biosynthesis protein [K01991]
* PSTAA_2599: low molecular weight phosphotyrosine protein phosphatase family protein [K25307; EC 3.1.3.48]
* PSTAA_2754: protein-tyrosine-phosphatase [K25307; EC 3.1.3.48]
* PSTAA_1776: tyrosine-protein kinase [K16692; EC 2.7.10.3]
* PSTAA_2600: tyrosine-protein kinase [K16692; EC 2.7.10.3]
* PSTAA_1482: conserved hypothetical protein [K01179; EC 3.2.1.4]
* PSTAA_2601: endoglucanase precursor(endo-1,4-beta-glucanase)protein [K01179; EC 3.2.1.4]
* PSTAA_4331: ECF subfamily RNA polymerase sigma-70 factor [K23514]
* PSTAA_4330: transmembrane sensor [K07165]
* PSTAA_2009: two-component sensor [K20975; EC 2.7.13.3]
* PSTAA_2693: Hpt domain-containing protein [K20976]
* PSTAA_2694: two-component response regulator [K20977]
* PSTAA_2695: anti-sigma F factor antagonist, putative [K20978]
* PSTAA_0181: anti-sigma-28 factor, FlgM family protein [K02398]
* flgM (PSTAA_1418): negative regulator of flagellin synthesis FlgM [K02398]
